GCA_029023865.1 (dienerlab/2026_strain_course): guanosine deoxyribonucleotides de novo biosynthesis II
Organism: an organism or community that the file does not name
21 reactions and 3 genes.

- ATP + 2'-Deoxy-5-hydroxymethylcytidine-5'-diphosphate ⇌ ADP + 2'-Deoxy-5-hydroxymethylcytidine-5'-triphosphate in the cytosol. ATP:2'-deoxy-5-hydroxymethylcytidine-5'-diphosphate phosphotransferase (EC 2.7.4.6), no gene assigned.
- ATP + UDP ⇌ ADP + UTP in the cytosol. ATP:UDP phosphotransferase (EC 2.7.4.6), no gene assigned.
- H+ + UTP + Formate → H2O + CO2 + dUTP in the cytosol. Anaerobic Uridine desoxribonucleotide-triphosphate reductase (EC 1.1.98.6), encoded by CP118969_1_273.
- ATP + dUDP ⇌ ADP + dUTP in the cytosol. ATP:dUDP phosphotransferase (EC 2.7.4.6), no gene assigned.
- ATP + GDP ⇌ ADP + GTP in the cytosol. ATP:GDP phosphotransferase (EC 2.7.4.6), no gene assigned.
- ATP + NDP ⇌ ADP + NTP in the cytosol. ATP:nucleoside-diphosphate phosphotransferase (EC 2.7.4.6), no gene assigned.
- ATP + CDP ⇌ ADP + CTP in the cytosol. ATP:CDP phosphotransferase (EC 2.7.4.6), no gene assigned.
- H+ + Formate + CTP → H2O + CO2 + dCTP in the cytosol. Anaerobic Cytosine desoxribonucleotide-triphosphate reductase (EC 1.1.98.6), encoded by CP118969_1_273.
- ATP + dCDP ⇌ ADP + dCTP in the cytosol. ATP:dCDP phosphotransferase (EC 2.7.4.6), no gene assigned.
- ATP + IDP ⇌ ADP + ITP in the cytosol. ATP:IDP phosphotransferase (EC 2.7.4.6), no gene assigned.
- ATP + dTDP ⇌ ADP + TTP in the cytosol. ATP:dTDP phosphotransferase (EC 2.7.4.6), no gene assigned.
- ATP + dIDP ⇌ ADP + dITP in the cytosol. ATP:dIDP phosphotransferase (EC 2.7.4.6), no gene assigned.
- H+ + ATP + Formate → H2O + CO2 + dATP in the cytosol. Anaerobic Adenosine desoxribonucleotide-triphosphate reductase (EC 1.1.98.6), encoded by CP118969_1_273.
- ATP + dADP ⇌ ADP + dATP in the cytosol. ATP:dADP phosphotransferase (EC 2.7.4.6), no gene assigned.
- H+ + Formate + GTP → H2O + CO2 + dGTP in the cytosol. Anaerobic Guanine desoxribonucleotide-triphosphate reductase (EC 1.1.98.6), encoded by CP118969_1_273.
- ATP + dGDP ⇌ ADP + dGTP in the cytosol. ATP:dGDP phosphotransferase (EC 2.7.4.6), no gene assigned.
- ADP + trdrd → H2O + dADP + trdox in the cytosol. 2'-Deoxyadenosine 5'-diphosphate:oxidized-thioredoxin 2'-oxidoreductase (EC 1.17.4.1), encoded by CP118969_1_1546 and CP118969_1_1547.
- H2O + trdox + 2'-Deoxyribonucleoside diphosphate ⇌ trdrd + Ribonucleoside diphosphate in the cytosol. 2'-Deoxyribonucleoside diphosphate:oxidized-thioredoxin 2'-oxidoreductase (EC 1.17.4.1), encoded by CP118969_1_1546 and CP118969_1_1547.
- GDP + trdrd → H2O + dGDP + trdox in the cytosol. 2'-Deoxyguanosine 5'-diphosphate:oxidized-thioredoxin 2'-oxidoreductase (EC 1.17.4.1), encoded by CP118969_1_1546 and CP118969_1_1547.
- UDP + trdrd → H2O + dUDP + trdox in the cytosol. 2'-Deoxyuridine 5'-diphosphate:oxidized-thioredoxin 2'-oxidoreductase (EC 1.17.4.1), encoded by CP118969_1_1546 and CP118969_1_1547.
- CDP + trdrd → H2O + dCDP + trdox in the cytosol. 2'-Deoxycytidine diphosphate:oxidized-thioredoxin 2'-oxidoreductase (EC 1.17.4.1), encoded by CP118969_1_1546 and CP118969_1_1547.

Genes: CP118969_1_1546, CP118969_1_1547, CP118969_1_273